Cardiolipin Biosynthesis CL(10:0(3-OH)/18:1(9Z)/10:0(3-OH)/18:1(9Z)) (SMP0675937)

Organism: Vibrio fischeri
Category: Metabolite Pathway / Metabolic
Propagated by homology from SMP0631271

Description:
Phospholipids are membrane components in E. coli. The major phospholipids of E. coli are phosphatidylethanolamine, phosphatidylglycerol, and cardiolipin. All phospholipids contain sn-glycerol-3-phosphate esterified with fatty acids at the sn-1 and sn-2 positions. The reaction starts from a glycerone phosphate (dihydroxyacetone phosphate) produced in glycolysis. The glycerone phosphate is transformed into an sn-glycerol 3-phosphate (glycerol 3 phosphate) by NADPH-driven glycerol-3-phosphate dehydrogenase. sn-Glycerol 3-phosphate is transformed to a 1-acyl-sn-glycerol 3-phosphate (lysophosphatidic acid). This can be achieved by an sn-glycerol-3-phosphate acyltransferase that interacts either with a long-chain acyl-CoA or with an acyl-[acp]. The 1-acyl-sn-glycerol 3-phosphate is transformed into a 1,2-diacyl-sn-glycerol 3-phosphate (phosphatidic acid) through a 1-acylglycerol-3-phosphate O-acyltransferase. This compound is then converted into a CPD-diacylglycerol through a CTP phosphatidate cytididyltransferase. CPD-diacylglycerol can be transformed either into an L-1-phosphatidylserine or an L-1-phosphatidylglycerol-phosphate through a phosphatidylserine synthase or a phosphatidylglycerophosphate synthase, respectively. The L-1-phosphatidylserine transforms into L-1-phosphatidylethanolamine through a phosphatidylserine decarboxylase. On the other hand, L-1-phosphatidylglycerol-phosphate gets transformed into an L-1-phosphatidyl-glycerol through a phosphatidylglycerophosphatase. These 2 products combine to produce a cardiolipin and an ethanolamine. The L-1 phosphatidyl-glycerol can also interact with cardiolipin synthase resulting in a glycerol and a cardiolipin.